modelSCE_SOD (edkerk/pcSecYeastSpecies): Reactions with no subsystem (part 71 of 128)
Organism: Saccharomyces cerevisiae S288C
21258 reactions and 874 genes.

- YDR367W_peptide -> YDR367W_translocate_1 in the cytoplasm. YDR367W signal peptide recognition, no gene assigned.
- YDR367W_translocate_1 -> YDR367W_translocate_2 in the cytoplasm. YDR367W signal peptide recognition, no gene assigned.
- 2 H2O + 2 GTP + YDR367W_translocate_2 -> H+ + 2 phosphate + 2 GDP + YDR367W_translocate_3 in the cytoplasm. Biding of YDR367W-SRPC-SRC to the translocator SEC61C SRCPC and SRC dissociation, no gene assigned.
- 2 H2O + 2 GTP + YDR367W_translocate_2 -> H+ + 2 phosphate + 2 GDP + YDR367W_translocate_3 in the cytoplasm. Biding of YDR367W-SRPC-SRC to the translocator SEC61C alternative SRCPC and SRC dissociation, no gene assigned.
- YDR368W_peptide -> YDR368W_folding in the cytoplasm. YDR368W folding into c, no gene assigned.
- YDR368W_folding -> YDR368W_misfolding in the cytoplasm. YDR368W Misfolding, no gene assigned.
- YDR368W_misfolding -> YDR368W_subunit in the cytoplasm. YDR368W Misfolding, no gene assigned.
- 405 H2O + 405 ATP + YDR368W_subunit -> 405 H+ + 405 phosphate + 21 L-glutamate + 6 L-methionine + 22 L-alanine + 8 L-glutamine + 405 ADP + 16 L-aspartate + 19 L-glycine + 10 L-arginine + 18 L-asparagine + 19 L-serine + 2 L-cysteine + 6 L-histidine + 25 L-isoleucine + 18 L-proline + 19 L-threonine + 7 L-tryptophan + 7 L-tyrosine + 29 L-leucine + 26 L-lysine + 11 L-phenylalanine + 24 L-valine in the cytoplasm. r_YDR368W_subunit_degradation, no gene assigned.
- YDR371W_peptide -> YDR371W_translocate_1 in the cytoplasm. YDR371W signal peptide recognition, no gene assigned.
- YDR371W_translocate_1 -> YDR371W_translocate_2 in the cytoplasm. YDR371W signal peptide recognition, no gene assigned.
- 2 H2O + 2 GTP + YDR371W_translocate_2 -> H+ + 2 phosphate + 2 GDP + YDR371W_translocate_3 in the cytoplasm. Biding of YDR371W-SRPC-SRC to the translocator SEC61C SRCPC and SRC dissociation, no gene assigned.
- 2 H2O + 2 GTP + YDR371W_translocate_2 -> H+ + 2 phosphate + 2 GDP + YDR371W_translocate_3 in the cytoplasm. Biding of YDR371W-SRPC-SRC to the translocator SEC61C alternative SRCPC and SRC dissociation, no gene assigned.
- YDR373W_peptide -> YDR373W_translocate_1 in the cytoplasm. YDR373W_Post_translation_PSTA_sec_RAC_complex, no gene assigned.
- H2O + ATP + YDR373W_translocate_1 -> H+ + phosphate + ADP + YDR373W_translocate_2 in the cytoplasm. YDR373W_Post_translation_PSTA_sec_Ssa1_Ydj1_Snl1_complex, no gene assigned.
- YDR373W_translocate_2 -> YDR373W_translocate_3 in the cytoplasm. YDR373W_Post_translation_PSTA_sec_SEC61SEC63C_complex, no gene assigned.
- YDR380W_peptide -> YDR380W_folding in the cytoplasm. YDR380W folding into c, no gene assigned.
- YDR380W_folding -> YDR380W_misfolding in the cytoplasm. YDR380W Misfolding, no gene assigned.
- YDR380W_misfolding -> YDR380W_subunit in the cytoplasm. YDR380W Misfolding, no gene assigned.
- 825 H2O + 825 ATP + YDR380W_subunit -> 825 H+ + 825 phosphate + 35 L-glutamate + 15 L-methionine + 33 L-alanine + 24 L-glutamine + 825 ADP + 35 L-aspartate + 42 L-glycine + 21 L-arginine + 45 L-asparagine + 49 L-serine + 12 L-cysteine + 14 L-histidine + 47 L-isoleucine + 25 L-proline + 31 L-threonine + 6 L-tryptophan + 29 L-tyrosine + 56 L-leucine + 42 L-lysine + 30 L-phenylalanine + 45 L-valine in the cytoplasm. r_YDR380W_subunit_degradation, no gene assigned.
- YDR384C_peptide -> YDR384C_translocate_1 in the cytoplasm. YDR384C_Post_translation_PSTA_sec_RAC_complex, no gene assigned.
- H2O + ATP + YDR384C_translocate_1 -> H+ + phosphate + ADP + YDR384C_translocate_2 in the cytoplasm. YDR384C_Post_translation_PSTA_sec_Ssa1_Ydj1_Snl1_complex, no gene assigned.
- YDR384C_translocate_2 -> YDR384C_translocate_3 in the cytoplasm. YDR384C_Post_translation_PSTA_sec_SEC61SEC63C_complex, no gene assigned.
- YDR387C_peptide -> YDR387C_translocate_1 in the cytoplasm. YDR387C_Post_translation_PSTA_sec_RAC_complex, no gene assigned.
- H2O + ATP + YDR387C_translocate_1 -> H+ + phosphate + ADP + YDR387C_translocate_2 in the cytoplasm. YDR387C_Post_translation_PSTA_sec_Ssa1_Ydj1_Snl1_complex, no gene assigned.
- YDR387C_translocate_2 -> YDR387C_translocate_3 in the cytoplasm. YDR387C_Post_translation_PSTA_sec_SEC61SEC63C_complex, no gene assigned.
- YDR399W_peptide -> YDR399W_folding in the cytoplasm. YDR399W folding into c, no gene assigned.
- YDR399W_folding -> YDR399W_misfolding in the cytoplasm. YDR399W Misfolding, no gene assigned.
- YDR399W_misfolding -> YDR399W_subunit in the cytoplasm. YDR399W Misfolding, no gene assigned.
- 287 H2O + 287 ATP + YDR399W_subunit -> 287 H+ + 287 phosphate + 18 L-glutamate + 5 L-methionine + 16 L-alanine + 10 L-glutamine + 287 ADP + 16 L-aspartate + 11 L-glycine + 8 L-arginine + 10 L-asparagine + 10 L-serine + 2 L-cysteine + 5 L-histidine + 19 L-isoleucine + 10 L-proline + 11 L-threonine + 3 L-tryptophan + 8 L-tyrosine + 16 L-leucine + 20 L-lysine + 9 L-phenylalanine + 15 L-valine in the cytoplasm. r_YDR399W_subunit_degradation, no gene assigned.
- YDR400W_peptide -> YDR400W_folding in the cytoplasm. YDR400W folding into c, no gene assigned.
- YDR400W_folding -> YDR400W_misfolding in the cytoplasm. YDR400W Misfolding, no gene assigned.
- YDR400W_misfolding -> YDR400W_subunit in the cytoplasm. YDR400W Misfolding, no gene assigned.
- 442 H2O + 442 ATP + YDR400W_subunit -> 442 H+ + 442 phosphate + 18 L-glutamate + 9 L-methionine + 26 L-alanine + 6 L-glutamine + 442 ADP + 24 L-aspartate + 24 L-glycine + 10 L-arginine + 21 L-asparagine + 18 L-serine + 7 L-cysteine + 8 L-histidine + 30 L-isoleucine + 22 L-proline + 17 L-threonine + 5 L-tryptophan + 14 L-tyrosine + 29 L-leucine + 21 L-lysine + 18 L-phenylalanine + 14 L-valine in the cytoplasm. r_YDR400W_subunit_degradation, no gene assigned.
- YDR402C_peptide -> YDR402C_folding in the cytoplasm. YDR402C folding into c, no gene assigned.
- YDR402C_folding -> YDR402C_misfolding in the cytoplasm. YDR402C Misfolding, no gene assigned.
- YDR402C_misfolding -> YDR402C_subunit in the cytoplasm. YDR402C Misfolding, no gene assigned.
- 635 H2O + 635 ATP + YDR402C_subunit -> 635 H+ + 635 phosphate + 29 L-glutamate + 10 L-methionine + 33 L-alanine + 14 L-glutamine + 635 ADP + 22 L-aspartate + 24 L-glycine + 23 L-arginine + 30 L-asparagine + 22 L-serine + 7 L-cysteine + 9 L-histidine + 36 L-isoleucine + 27 L-proline + 26 L-threonine + 8 L-tryptophan + 17 L-tyrosine + 58 L-leucine + 36 L-lysine + 33 L-phenylalanine + 26 L-valine in the cytoplasm. r_YDR402C_subunit_degradation, no gene assigned.
- YDR403W_peptide -> YDR403W_folding in the cytoplasm. YDR403W folding into c, no gene assigned.
- YDR403W_folding -> YDR403W_misfolding in the cytoplasm. YDR403W Misfolding, no gene assigned.
- YDR403W_misfolding -> YDR403W_subunit in the cytoplasm. YDR403W Misfolding, no gene assigned.
- 696 H2O + 696 ATP + YDR403W_subunit -> 696 H+ + 696 phosphate + 35 L-glutamate + 9 L-methionine + 21 L-alanine + 14 L-glutamine + 696 ADP + 40 L-aspartate + 28 L-glycine + 23 L-arginine + 24 L-asparagine + 51 L-serine + 12 L-cysteine + 18 L-histidine + 40 L-isoleucine + 20 L-proline + 24 L-threonine + 7 L-tryptophan + 19 L-tyrosine + 42 L-leucine + 43 L-lysine + 34 L-phenylalanine + 33 L-valine in the cytoplasm. r_YDR403W_subunit_degradation, no gene assigned.
- YDR410C_peptide -> YDR410C_folding in the cytoplasm. YDR410C folding into c, no gene assigned.
- YDR410C_folding -> YDR410C_misfolding in the cytoplasm. YDR410C Misfolding, no gene assigned.
- YDR410C_misfolding -> YDR410C_subunit in the cytoplasm. YDR410C Misfolding, no gene assigned.
- 310 H2O + 310 ATP + YDR410C_subunit -> 310 H+ + 310 phosphate + 14 L-glutamate + 5 L-methionine + 10 L-alanine + 5 L-glutamine + 310 ADP + 6 L-aspartate + 12 L-glycine + 7 L-arginine + 8 L-asparagine + 18 L-serine + 3 L-cysteine + 11 L-histidine + 21 L-isoleucine + 8 L-proline + 11 L-threonine + 4 L-tryptophan + 13 L-tyrosine + 32 L-leucine + 14 L-lysine + 23 L-phenylalanine + 15 L-valine in the cytoplasm. r_YDR410C_subunit_degradation, no gene assigned.
- YDR428C_peptide -> YDR428C_folding in the cytoplasm. YDR428C folding into c, no gene assigned.
- YDR428C_folding -> YDR428C_misfolding in the cytoplasm. YDR428C Misfolding, no gene assigned.
- YDR428C_misfolding -> YDR428C_subunit in the cytoplasm. YDR428C Misfolding, no gene assigned.
- 339 H2O + 339 ATP + YDR428C_subunit -> 339 H+ + 339 phosphate + 16 L-glutamate + 9 L-methionine + 12 L-alanine + 13 L-glutamine + 339 ADP + 16 L-aspartate + 10 L-glycine + 10 L-arginine + 17 L-asparagine + 18 L-serine + 5 L-cysteine + 5 L-histidine + 19 L-isoleucine + 10 L-proline + 16 L-threonine + 2 L-tryptophan + 14 L-tyrosine + 31 L-leucine + 14 L-lysine + 10 L-phenylalanine + 15 L-valine in the cytoplasm. r_YDR428C_subunit_degradation, no gene assigned.
- YDR437W_peptide -> YDR437W_translocate_1 in the cytoplasm. YDR437W signal peptide recognition, no gene assigned.
- YDR437W_translocate_1 -> YDR437W_translocate_2 in the cytoplasm. YDR437W signal peptide recognition, no gene assigned.
- 2 H2O + 2 GTP + YDR437W_translocate_2 -> H+ + 2 phosphate + 2 GDP + YDR437W_translocate_3 in the cytoplasm. Biding of YDR437W-SRPC-SRC to the translocator SEC61C SRCPC and SRC dissociation, no gene assigned.
- 2 H2O + 2 GTP + YDR437W_translocate_2 -> H+ + 2 phosphate + 2 GDP + YDR437W_translocate_3 in the cytoplasm. Biding of YDR437W-SRPC-SRC to the translocator SEC61C alternative SRCPC and SRC dissociation, no gene assigned.
- YDR441C_peptide -> YDR441C_folding in the cytoplasm. YDR441C folding into c, no gene assigned.
- YDR441C_folding -> YDR441C_misfolding in the cytoplasm. YDR441C Misfolding, no gene assigned.
- YDR441C_misfolding -> YDR441C_subunit in the cytoplasm. YDR441C Misfolding, no gene assigned.
- 235 H2O + 235 ATP + YDR441C_subunit -> 235 H+ + 235 phosphate + 17 L-glutamate + 3 L-methionine + 14 L-alanine + 5 L-glutamine + 235 ADP + 10 L-aspartate + 15 L-glycine + 5 L-arginine + 2 L-asparagine + 10 L-serine + L-cysteine + 6 L-histidine + 16 L-isoleucine + 8 L-proline + 9 L-threonine + 3 L-tyrosine + 19 L-leucine + 10 L-lysine + 16 L-phenylalanine + 13 L-valine in the cytoplasm. r_YDR441C_subunit_degradation, no gene assigned.
- YDR452W_peptide -> YDR452W_translocate_1 in the cytoplasm. YDR452W signal peptide recognition, no gene assigned.
- YDR452W_translocate_1 -> YDR452W_translocate_2 in the cytoplasm. YDR452W signal peptide recognition, no gene assigned.
- 2 H2O + 2 GTP + YDR452W_translocate_2 -> H+ + 2 phosphate + 2 GDP + YDR452W_translocate_3 in the cytoplasm. Biding of YDR452W-SRPC-SRC to the translocator SEC61C SRCPC and SRC dissociation, no gene assigned.
- 2 H2O + 2 GTP + YDR452W_translocate_2 -> H+ + 2 phosphate + 2 GDP + YDR452W_translocate_3 in the cytoplasm. Biding of YDR452W-SRPC-SRC to the translocator SEC61C alternative SRCPC and SRC dissociation, no gene assigned.
- YDR453C_peptide -> YDR453C_translocate_1 in the cytoplasm. YDR453C_Post_translation_PSTA_sec_RAC_complex, no gene assigned.
- H2O + ATP + YDR453C_translocate_1 -> H+ + phosphate + ADP + YDR453C_translocate_2 in the cytoplasm. YDR453C_Post_translation_PSTA_sec_Ssa1_Ydj1_Snl1_complex, no gene assigned.
- YDR453C_translocate_2 -> YDR453C_translocate_3 in the cytoplasm. YDR453C_Post_translation_PSTA_sec_SEC61SEC63C_complex, no gene assigned.
- YDR456W_peptide -> YDR456W_translocate_1 in the cytoplasm. YDR456W signal peptide recognition, no gene assigned.
- YDR456W_translocate_1 -> YDR456W_translocate_2 in the cytoplasm. YDR456W signal peptide recognition, no gene assigned.
- 2 H2O + 2 GTP + YDR456W_translocate_2 -> H+ + 2 phosphate + 2 GDP + YDR456W_translocate_3 in the cytoplasm. Biding of YDR456W-SRPC-SRC to the translocator SEC61C SRCPC and SRC dissociation, no gene assigned.
- 2 H2O + 2 GTP + YDR456W_translocate_2 -> H+ + 2 phosphate + 2 GDP + YDR456W_translocate_3 in the cytoplasm. Biding of YDR456W-SRPC-SRC to the translocator SEC61C alternative SRCPC and SRC dissociation, no gene assigned.
- YDR481C_peptide -> YDR481C_translocate_1 in the cytoplasm. YDR481C_Post_translation_PSTA_sec_RAC_complex, no gene assigned.
- H2O + ATP + YDR481C_translocate_1 -> H+ + phosphate + ADP + YDR481C_translocate_2 in the cytoplasm. YDR481C_Post_translation_PSTA_sec_Ssa1_Ydj1_Snl1_complex, no gene assigned.
- YDR481C_translocate_2 -> YDR481C_translocate_3 in the cytoplasm. YDR481C_Post_translation_PSTA_sec_SEC61SEC63C_complex, no gene assigned.
- YDR483W_peptide -> YDR483W_translocate_1 in the cytoplasm. YDR483W signal peptide recognition, no gene assigned.
- YDR483W_translocate_1 -> YDR483W_translocate_2 in the cytoplasm. YDR483W signal peptide recognition, no gene assigned.
- 2 H2O + 2 GTP + YDR483W_translocate_2 -> H+ + 2 phosphate + 2 GDP + YDR483W_translocate_3 in the cytoplasm. Biding of YDR483W-SRPC-SRC to the translocator SEC61C SRCPC and SRC dissociation, no gene assigned.
- 2 H2O + 2 GTP + YDR483W_translocate_2 -> H+ + 2 phosphate + 2 GDP + YDR483W_translocate_3 in the cytoplasm. Biding of YDR483W-SRPC-SRC to the translocator SEC61C alternative SRCPC and SRC dissociation, no gene assigned.
- YDR497C_peptide -> YDR497C_translocate_1 in the cytoplasm. YDR497C_Post_translation_PSTA_sec_RAC_complex, no gene assigned.
- H2O + ATP + YDR497C_translocate_1 -> H+ + phosphate + ADP + YDR497C_translocate_2 in the cytoplasm. YDR497C_Post_translation_PSTA_sec_Ssa1_Ydj1_Snl1_complex, no gene assigned.
- YDR497C_translocate_2 -> YDR497C_translocate_3 in the cytoplasm. YDR497C_Post_translation_PSTA_sec_SEC61SEC63C_complex, no gene assigned.
- YDR502C_peptide -> YDR502C_folding in the cytoplasm. YDR502C folding into c, no gene assigned.
- YDR502C_folding -> YDR502C_misfolding in the cytoplasm. YDR502C Misfolding, no gene assigned.
- YDR502C_misfolding -> YDR502C_subunit in the cytoplasm. YDR502C Misfolding, no gene assigned.
- 499 H2O + 499 ATP + YDR502C_subunit -> 499 H+ + 499 phosphate + 22 L-glutamate + 8 L-methionine + 34 L-alanine + 17 L-glutamine + 499 ADP + 34 L-aspartate + 31 L-glycine + 15 L-arginine + 6 L-asparagine + 24 L-serine + 5 L-cysteine + 6 L-histidine + 27 L-isoleucine + 16 L-proline + 24 L-threonine + 4 L-tryptophan + 15 L-tyrosine + 29 L-leucine + 30 L-lysine + 13 L-phenylalanine + 25 L-valine in the cytoplasm. r_YDR502C_subunit_degradation, no gene assigned.
- YDR503C_peptide -> YDR503C_translocate_1 in the cytoplasm. YDR503C signal peptide recognition, no gene assigned.
- YDR503C_translocate_1 -> YDR503C_translocate_2 in the cytoplasm. YDR503C signal peptide recognition, no gene assigned.
- 2 H2O + 2 GTP + YDR503C_translocate_2 -> H+ + 2 phosphate + 2 GDP + YDR503C_translocate_3 in the cytoplasm. Biding of YDR503C-SRPC-SRC to the translocator SEC61C SRCPC and SRC dissociation, no gene assigned.
- 2 H2O + 2 GTP + YDR503C_translocate_2 -> H+ + 2 phosphate + 2 GDP + YDR503C_translocate_3 in the cytoplasm. Biding of YDR503C-SRPC-SRC to the translocator SEC61C alternative SRCPC and SRC dissociation, no gene assigned.
- YDR513W_peptide -> YDR513W_translocate_1 in the cytoplasm. YDR513W signal peptide recognition, no gene assigned.
- YDR513W_translocate_1 -> YDR513W_translocate_2 in the cytoplasm. YDR513W signal peptide recognition, no gene assigned.
- 2 H2O + 2 GTP + YDR513W_translocate_2 -> H+ + 2 phosphate + 2 GDP + YDR513W_translocate_3 in the cytoplasm. Biding of YDR513W-SRPC-SRC to the translocator SEC61C SRCPC and SRC dissociation, no gene assigned.
- 2 H2O + 2 GTP + YDR513W_translocate_2 -> H+ + 2 phosphate + 2 GDP + YDR513W_translocate_3 in the cytoplasm. Biding of YDR513W-SRPC-SRC to the translocator SEC61C alternative SRCPC and SRC dissociation, no gene assigned.
- YDR516C_peptide -> YDR516C_folding in the cytoplasm. YDR516C folding into c, no gene assigned.
- YDR516C_folding -> YDR516C_misfolding in the cytoplasm. YDR516C Misfolding, no gene assigned.
- YDR516C_misfolding -> YDR516C_subunit in the cytoplasm. YDR516C Misfolding, no gene assigned.
- 650 H2O + 650 ATP + YDR516C_subunit -> 650 H+ + 650 phosphate + 39 L-glutamate + 11 L-methionine + 27 L-alanine + 14 L-glutamine + 650 ADP + 26 L-aspartate + 38 L-glycine + 28 L-arginine + 21 L-asparagine + 36 L-serine + 9 L-cysteine + 13 L-histidine + 32 L-isoleucine + 18 L-proline + 34 L-threonine + 2 L-tryptophan + 18 L-tyrosine + 60 L-leucine + 28 L-lysine + 19 L-phenylalanine + 28 L-valine in the cytoplasm. r_YDR516C_subunit_degradation, no gene assigned.
- YDR531W_peptide -> YDR531W_folding in the cytoplasm. YDR531W folding into c, no gene assigned.
- YDR531W_folding -> YDR531W_misfolding in the cytoplasm. YDR531W Misfolding, no gene assigned.
- YDR531W_misfolding -> YDR531W_subunit in the cytoplasm. YDR531W Misfolding, no gene assigned.
- 477 H2O + 477 ATP + YDR531W_subunit -> 477 H+ + 477 phosphate + 19 L-glutamate + 13 L-methionine + 17 L-alanine + 13 L-glutamine + 477 ADP + 17 L-aspartate + 35 L-glycine + 9 L-arginine + 28 L-asparagine + 36 L-serine + 3 L-cysteine + 10 L-histidine + 34 L-isoleucine + 8 L-proline + 23 L-threonine + 3 L-tryptophan + 18 L-tyrosine + 30 L-leucine + 21 L-lysine + 21 L-phenylalanine + 10 L-valine in the cytoplasm. r_YDR531W_subunit_degradation, no gene assigned.
- YDR533C_peptide -> YDR533C_folding in the cytoplasm. YDR533C folding into c, no gene assigned.
- YDR533C_folding -> YDR533C_misfolding in the cytoplasm. YDR533C Misfolding, no gene assigned.
- YDR533C_misfolding -> YDR533C_subunit in the cytoplasm. YDR533C Misfolding, no gene assigned.
- 308 H2O + 308 ATP + YDR533C_subunit -> 308 H+ + 308 phosphate + 11 L-glutamate + 2 L-methionine + 24 L-alanine + 3 L-glutamine + 308 ADP + 23 L-aspartate + 21 L-glycine + 4 L-arginine + 10 L-asparagine + 13 L-serine + L-cysteine + 5 L-histidine + 11 L-isoleucine + 9 L-proline + 17 L-threonine + 2 L-tryptophan + 8 L-tyrosine + 17 L-leucine + 23 L-lysine + 15 L-phenylalanine + 19 L-valine in the cytoplasm. r_YDR533C_subunit_degradation, no gene assigned.
- YDR536W_peptide -> YDR536W_translocate_1 in the cytoplasm. YDR536W_Post_translation_PSTA_sec_RAC_complex, no gene assigned.
- H2O + ATP + YDR536W_translocate_1 -> H+ + phosphate + ADP + YDR536W_translocate_2 in the cytoplasm. YDR536W_Post_translation_PSTA_sec_Ssa1_Ydj1_Snl1_complex, no gene assigned.
- YDR536W_translocate_2 -> YDR536W_translocate_3 in the cytoplasm. YDR536W_Post_translation_PSTA_sec_SEC61SEC63C_complex, no gene assigned.
- YDR539W_peptide -> YDR539W_folding in the cytoplasm. YDR539W folding into c, no gene assigned.
- YDR539W_folding -> YDR539W_misfolding in the cytoplasm. YDR539W Misfolding, no gene assigned.
- YDR539W_misfolding -> YDR539W_subunit in the cytoplasm. YDR539W Misfolding, no gene assigned.
- 653 H2O + 653 ATP + YDR539W_subunit -> 653 H+ + 653 phosphate + 35 L-glutamate + 13 L-methionine + 32 L-alanine + 13 L-glutamine + 653 ADP + 30 L-aspartate + 33 L-glycine + 14 L-arginine + 13 L-asparagine + 29 L-serine + 11 L-cysteine + 15 L-histidine + 38 L-isoleucine + 34 L-proline + 29 L-threonine + 7 L-tryptophan + 17 L-tyrosine + 47 L-leucine + 39 L-lysine + 21 L-phenylalanine + 34 L-valine in the cytoplasm. r_YDR539W_subunit_degradation, no gene assigned.
- YEL004W_peptide -> YEL004W_translocate_1 in the cytoplasm. YEL004W signal peptide recognition, no gene assigned.
- YEL004W_translocate_1 -> YEL004W_translocate_2 in the cytoplasm. YEL004W signal peptide recognition, no gene assigned.
- 2 H2O + 2 GTP + YEL004W_translocate_2 -> H+ + 2 phosphate + 2 GDP + YEL004W_translocate_3 in the cytoplasm. Biding of YEL004W-SRPC-SRC to the translocator SEC61C SRCPC and SRC dissociation, no gene assigned.
- 2 H2O + 2 GTP + YEL004W_translocate_2 -> H+ + 2 phosphate + 2 GDP + YEL004W_translocate_3 in the cytoplasm. Biding of YEL004W-SRPC-SRC to the translocator SEC61C alternative SRCPC and SRC dissociation, no gene assigned.
- YEL017C_A_peptide -> YEL017C_A_translocate_1 in the cytoplasm. YEL017C_A signal peptide recognition, no gene assigned.
- YEL017C_A_translocate_1 -> YEL017C_A_translocate_2 in the cytoplasm. YEL017C_A signal peptide recognition, no gene assigned.
- 2 H2O + 2 GTP + YEL017C_A_translocate_2 -> H+ + 2 phosphate + 2 GDP + YEL017C_A_translocate_3 in the cytoplasm. Biding of YEL017C_A-SRPC-SRC to the translocator SEC61C SRCPC and SRC dissociation, no gene assigned.
- 2 H2O + 2 GTP + YEL017C_A_translocate_2 -> H+ + 2 phosphate + 2 GDP + YEL017C_A_translocate_3 in the cytoplasm. Biding of YEL017C_A-SRPC-SRC to the translocator SEC61C alternative SRCPC and SRC dissociation, no gene assigned.
- YEL021W_peptide -> YEL021W_folding in the cytoplasm. YEL021W folding into c, no gene assigned.
- YEL021W_folding -> YEL021W_misfolding in the cytoplasm. YEL021W Misfolding, no gene assigned.
- YEL021W_misfolding -> YEL021W_subunit in the cytoplasm. YEL021W Misfolding, no gene assigned.
- 347 H2O + 347 ATP + YEL021W_subunit -> 347 H+ + 347 phosphate + 17 L-glutamate + 7 L-methionine + 25 L-alanine + 8 L-glutamine + 347 ADP + 19 L-aspartate + 27 L-glycine + 14 L-arginine + 6 L-asparagine + 12 L-serine + 4 L-cysteine + 4 L-histidine + 14 L-isoleucine + 7 L-proline + 17 L-threonine + 3 L-tryptophan + 9 L-tyrosine + 26 L-leucine + 22 L-lysine + 8 L-phenylalanine + 19 L-valine in the cytoplasm. r_YEL021W_subunit_degradation, no gene assigned.
- YEL024W_peptide -> YEL024W_translocate_1 in the cytoplasm. YEL024W_Post_translation_PSTA_sec_RAC_complex, no gene assigned.
- H2O + ATP + YEL024W_translocate_1 -> H+ + phosphate + ADP + YEL024W_translocate_2 in the cytoplasm. YEL024W_Post_translation_PSTA_sec_Ssa1_Ydj1_Snl1_complex, no gene assigned.
- YEL024W_translocate_2 -> YEL024W_translocate_3 in the cytoplasm. YEL024W_Post_translation_PSTA_sec_SEC61SEC63C_complex, no gene assigned.
- YEL027W_peptide -> YEL027W_translocate_1 in the cytoplasm. YEL027W signal peptide recognition, no gene assigned.
- YEL027W_translocate_1 -> YEL027W_translocate_2 in the cytoplasm. YEL027W signal peptide recognition, no gene assigned.
- 2 H2O + 2 GTP + YEL027W_translocate_2 -> H+ + 2 phosphate + 2 GDP + YEL027W_translocate_3 in the cytoplasm. Biding of YEL027W-SRPC-SRC to the translocator SEC61C SRCPC and SRC dissociation, no gene assigned.
- 2 H2O + 2 GTP + YEL027W_translocate_2 -> H+ + 2 phosphate + 2 GDP + YEL027W_translocate_3 in the cytoplasm. Biding of YEL027W-SRPC-SRC to the translocator SEC61C alternative SRCPC and SRC dissociation, no gene assigned.
- YEL029C_peptide -> YEL029C_folding in the cytoplasm. YEL029C folding into c, no gene assigned.
- YEL029C_folding -> YEL029C_misfolding in the cytoplasm. YEL029C Misfolding, no gene assigned.
- YEL029C_misfolding -> YEL029C_subunit in the cytoplasm. YEL029C Misfolding, no gene assigned.
- 405 H2O + 405 ATP + YEL029C_subunit -> 405 H+ + 405 phosphate + 18 L-glutamate + 12 L-methionine + 14 L-alanine + 12 L-glutamine + 405 ADP + 20 L-aspartate + 18 L-glycine + 10 L-arginine + 13 L-asparagine + 18 L-serine + 7 L-cysteine + 6 L-histidine + 21 L-isoleucine + 12 L-proline + 19 L-threonine + 2 L-tryptophan + 17 L-tyrosine + 34 L-leucine + 25 L-lysine + 13 L-phenylalanine + 22 L-valine in the cytoplasm. r_YEL029C_subunit_degradation, no gene assigned.
- YEL031W_peptide -> YEL031W_translocate_1 in the cytoplasm. YEL031W_Post_translation_PSTA_sec_RAC_complex, no gene assigned.
- H2O + ATP + YEL031W_translocate_1 -> H+ + phosphate + ADP + YEL031W_translocate_2 in the cytoplasm. YEL031W_Post_translation_PSTA_sec_Ssa1_Ydj1_Snl1_complex, no gene assigned.
- YEL031W_translocate_2 -> YEL031W_translocate_3 in the cytoplasm. YEL031W_Post_translation_PSTA_sec_SEC61SEC63C_complex, no gene assigned.
- YEL038W_peptide -> YEL038W_folding in the cytoplasm. YEL038W folding into c, no gene assigned.
- YEL038W_folding -> YEL038W_misfolding in the cytoplasm. YEL038W Misfolding, no gene assigned.
- YEL038W_misfolding -> YEL038W_subunit in the cytoplasm. YEL038W Misfolding, no gene assigned.
- 295 H2O + 295 ATP + YEL038W_subunit -> 295 H+ + 295 phosphate + 9 L-glutamate + 2 L-methionine + 18 L-alanine + 14 L-glutamine + 295 ADP + 18 L-aspartate + 15 L-glycine + 5 L-arginine + 11 L-asparagine + 16 L-serine + L-cysteine + 4 L-histidine + 15 L-isoleucine + 12 L-proline + 10 L-threonine + L-tryptophan + 13 L-tyrosine + 21 L-leucine + 17 L-lysine + 10 L-phenylalanine + 16 L-valine in the cytoplasm. r_YEL038W_subunit_degradation, no gene assigned.
- YEL041W_peptide -> YEL041W_folding in the cytoplasm. YEL041W folding into c, no gene assigned.
- YEL041W_folding -> YEL041W_misfolding in the cytoplasm. YEL041W Misfolding, no gene assigned.
- YEL041W_misfolding -> YEL041W_subunit in the cytoplasm. YEL041W Misfolding, no gene assigned.
- 643 H2O + 643 ATP + YEL041W_subunit -> 643 H+ + 643 phosphate + 33 L-glutamate + 12 L-methionine + 23 L-alanine + 11 L-glutamine + 643 ADP + 35 L-aspartate + 23 L-glycine + 27 L-arginine + 27 L-asparagine + 45 L-serine + 10 L-cysteine + 9 L-histidine + 36 L-isoleucine + 20 L-proline + 34 L-threonine + 5 L-tryptophan + 13 L-tyrosine + 42 L-leucine + 31 L-lysine + 23 L-phenylalanine + 37 L-valine in the cytoplasm. r_YEL041W_subunit_degradation, no gene assigned.
- YEL042W_peptide -> YEL042W_translocate_1 in the cytoplasm. YEL042W signal peptide recognition, no gene assigned.
- YEL042W_translocate_1 -> YEL042W_translocate_2 in the cytoplasm. YEL042W signal peptide recognition, no gene assigned.
- 2 H2O + 2 GTP + YEL042W_translocate_2 -> H+ + 2 phosphate + 2 GDP + YEL042W_translocate_3 in the cytoplasm. Biding of YEL042W-SRPC-SRC to the translocator SEC61C SRCPC and SRC dissociation, no gene assigned.
- 2 H2O + 2 GTP + YEL042W_translocate_2 -> H+ + 2 phosphate + 2 GDP + YEL042W_translocate_3 in the cytoplasm. Biding of YEL042W-SRPC-SRC to the translocator SEC61C alternative SRCPC and SRC dissociation, no gene assigned.
- YEL046C_peptide -> YEL046C_folding in the cytoplasm. YEL046C folding into c, no gene assigned.
- YEL046C_folding -> YEL046C_misfolding in the cytoplasm. YEL046C Misfolding, no gene assigned.
- YEL046C_misfolding -> YEL046C_subunit in the cytoplasm. YEL046C Misfolding, no gene assigned.
- 503 H2O + 503 ATP + YEL046C_subunit -> 503 H+ + 503 phosphate + 25 L-glutamate + 14 L-methionine + 36 L-alanine + 12 L-glutamine + 503 ADP + 22 L-aspartate + 27 L-glycine + 16 L-arginine + 15 L-asparagine + 24 L-serine + 7 L-cysteine + 12 L-histidine + 24 L-isoleucine + 17 L-proline + 21 L-threonine + 3 L-tryptophan + 17 L-tyrosine + 35 L-leucine + 23 L-lysine + 11 L-phenylalanine + 27 L-valine in the cytoplasm. r_YEL046C_subunit_degradation, no gene assigned.
- YEL047C_peptide -> YEL047C_folding in the cytoplasm. YEL047C folding into c, no gene assigned.
- YEL047C_folding -> YEL047C_misfolding in the cytoplasm. YEL047C Misfolding, no gene assigned.
- YEL047C_misfolding -> YEL047C_subunit in the cytoplasm. YEL047C Misfolding, no gene assigned.
- 611 H2O + 611 ATP + YEL047C_subunit -> 611 H+ + 611 phosphate + 31 L-glutamate + 10 L-methionine + 34 L-alanine + 16 L-glutamine + 611 ADP + 25 L-aspartate + 42 L-glycine + 17 L-arginine + 26 L-asparagine + 34 L-serine + 5 L-cysteine + 9 L-histidine + 25 L-isoleucine + 17 L-proline + 28 L-threonine + 2 L-tryptophan + 8 L-tyrosine + 52 L-leucine + 33 L-lysine + 17 L-phenylalanine + 40 L-valine in the cytoplasm. r_YEL047C_subunit_degradation, no gene assigned.
- YEL051W_peptide -> YEL051W_translocate_1 in the cytoplasm. YEL051W_Post_translation_PSTA_sec_RAC_complex, no gene assigned.
- H2O + ATP + YEL051W_translocate_1 -> H+ + phosphate + ADP + YEL051W_translocate_2 in the cytoplasm. YEL051W_Post_translation_PSTA_sec_Ssa1_Ydj1_Snl1_complex, no gene assigned.
- YEL051W_translocate_2 -> YEL051W_translocate_3 in the cytoplasm. YEL051W_Post_translation_PSTA_sec_SEC61SEC63C_complex, no gene assigned.
- YEL063C_peptide -> YEL063C_translocate_1 in the cytoplasm. YEL063C_Post_translation_PSTA_sec_RAC_complex, no gene assigned.
- H2O + ATP + YEL063C_translocate_1 -> H+ + phosphate + ADP + YEL063C_translocate_2 in the cytoplasm. YEL063C_Post_translation_PSTA_sec_Ssa1_Ydj1_Snl1_complex, no gene assigned.
- YEL063C_translocate_2 -> YEL063C_translocate_3 in the cytoplasm. YEL063C_Post_translation_PSTA_sec_SEC61SEC63C_complex, no gene assigned.
- YEL066W_peptide -> YEL066W_folding in the cytoplasm. YEL066W folding into c, no gene assigned.
- YEL066W_folding -> YEL066W_misfolding in the cytoplasm. YEL066W Misfolding, no gene assigned.
- YEL066W_misfolding -> YEL066W_subunit in the cytoplasm. YEL066W Misfolding, no gene assigned.
- 232 H2O + 232 ATP + YEL066W_subunit -> 232 H+ + 232 phosphate + 14 L-glutamate + 6 L-methionine + 14 L-alanine + 3 L-glutamine + 232 ADP + 10 L-aspartate + 9 L-glycine + 8 L-arginine + 8 L-asparagine + 5 L-serine + 5 L-histidine + 5 L-isoleucine + 10 L-proline + 15 L-threonine + 5 L-tryptophan + 11 L-tyrosine + 11 L-leucine + 16 L-lysine + 7 L-phenylalanine + 18 L-valine in the cytoplasm. r_YEL066W_subunit_degradation, no gene assigned.
- YEL069C_peptide -> YEL069C_translocate_1 in the cytoplasm. YEL069C_Post_translation_PSTA_sec_RAC_complex, no gene assigned.
- H2O + ATP + YEL069C_translocate_1 -> H+ + phosphate + ADP + YEL069C_translocate_2 in the cytoplasm. YEL069C_Post_translation_PSTA_sec_Ssa1_Ydj1_Snl1_complex, no gene assigned.
- YEL069C_translocate_2 -> YEL069C_translocate_3 in the cytoplasm. YEL069C_Post_translation_PSTA_sec_SEC61SEC63C_complex, no gene assigned.
- YEL070W_peptide -> YEL070W_folding in the cytoplasm. YEL070W folding into c, no gene assigned.
- YEL070W_folding -> YEL070W_misfolding in the cytoplasm. YEL070W Misfolding, no gene assigned.
- YEL070W_misfolding -> YEL070W_subunit in the cytoplasm. YEL070W Misfolding, no gene assigned.
- 652 H2O + 652 ATP + YEL070W_subunit -> 652 H+ + 652 phosphate + 33 L-glutamate + 21 L-methionine + 36 L-alanine + 11 L-glutamine + 652 ADP + 33 L-aspartate + 30 L-glycine + 20 L-arginine + 18 L-asparagine + 22 L-serine + 7 L-cysteine + 13 L-histidine + 27 L-isoleucine + 31 L-proline + 32 L-threonine + 6 L-tryptophan + 24 L-tyrosine + 47 L-leucine + 36 L-lysine + 14 L-phenylalanine + 42 L-valine in the cytoplasm. r_YEL070W_subunit_degradation, no gene assigned.
- YEL071W_peptide -> YEL071W_folding in the cytoplasm. YEL071W folding into c, no gene assigned.
- YEL071W_folding -> YEL071W_misfolding in the cytoplasm. YEL071W Misfolding, no gene assigned.
- YEL071W_misfolding -> YEL071W_subunit in the cytoplasm. YEL071W Misfolding, no gene assigned.
- 644 H2O + 644 ATP + YEL071W_subunit -> 644 H+ + 644 phosphate + 26 L-glutamate + 12 L-methionine + 34 L-alanine + 12 L-glutamine + 644 ADP + 35 L-aspartate + 36 L-glycine + 17 L-arginine + 32 L-asparagine + 34 L-serine + 6 L-cysteine + 14 L-histidine + 30 L-isoleucine + 20 L-proline + 20 L-threonine + 3 L-tryptophan + 19 L-tyrosine + 47 L-leucine + 40 L-lysine + 24 L-phenylalanine + 36 L-valine in the cytoplasm. r_YEL071W_subunit_degradation, no gene assigned.
- YER003C_peptide -> YER003C_folding in the cytoplasm. YER003C folding into c, no gene assigned.
- YER003C_folding -> YER003C_misfolding in the cytoplasm. YER003C Misfolding, no gene assigned.
- YER003C_misfolding -> YER003C_subunit in the cytoplasm. YER003C Misfolding, no gene assigned.
- 557 H2O + 557 ATP + YER003C_subunit -> 557 H+ + 557 phosphate + 31 L-glutamate + 11 L-methionine + 32 L-alanine + 19 L-glutamine + 557 ADP + 31 L-aspartate + 24 L-glycine + 15 L-arginine + 22 L-asparagine + 30 L-serine + 5 L-cysteine + 11 L-histidine + 26 L-isoleucine + 28 L-proline + 13 L-threonine + 2 L-tryptophan + 11 L-tyrosine + 36 L-leucine + 37 L-lysine + 25 L-phenylalanine + 21 L-valine in the cytoplasm. r_YER003C_subunit_degradation, no gene assigned.
- YER005W_peptide -> YER005W_translocate_1 in the cytoplasm. YER005W_Post_translation_PSTA_sec_RAC_complex, no gene assigned.
- H2O + ATP + YER005W_translocate_1 -> H+ + phosphate + ADP + YER005W_translocate_2 in the cytoplasm. YER005W_Post_translation_PSTA_sec_Ssa1_Ydj1_Snl1_complex, no gene assigned.
- YER005W_translocate_2 -> YER005W_translocate_3 in the cytoplasm. YER005W_Post_translation_PSTA_sec_SEC61SEC63C_complex, no gene assigned.
- YER010C_peptide -> YER010C_folding in the cytoplasm. YER010C folding into c, no gene assigned.
- YER010C_folding -> YER010C_misfolding in the cytoplasm. YER010C Misfolding, no gene assigned.
- YER010C_misfolding -> YER010C_subunit in the cytoplasm. YER010C Misfolding, no gene assigned.
- 304 H2O + 304 ATP + YER010C_subunit -> 304 H+ + 304 phosphate + 6 L-glutamate + 4 L-methionine + 14 L-alanine + 12 L-glutamine + 304 ADP + 15 L-aspartate + 16 L-glycine + 9 L-arginine + 13 L-asparagine + 17 L-serine + 3 L-cysteine + 4 L-histidine + 21 L-isoleucine + 16 L-proline + 15 L-threonine + 10 L-tyrosine + 19 L-leucine + 12 L-lysine + 7 L-phenylalanine + 22 L-valine in the cytoplasm. r_YER010C_subunit_degradation, no gene assigned.
- YER015W_peptide -> YER015W_folding in the cytoplasm. YER015W folding into c, no gene assigned.
- YER015W_folding -> YER015W_misfolding in the cytoplasm. YER015W Misfolding, no gene assigned.
- YER015W_misfolding -> YER015W_subunit in the cytoplasm. YER015W Misfolding, no gene assigned.
- 967 H2O + 967 ATP + YER015W_subunit -> 967 H+ + 967 phosphate + 45 L-glutamate + 13 L-methionine + 48 L-alanine + 17 L-glutamine + 967 ADP + 43 L-aspartate + 43 L-glycine + 35 L-arginine + 36 L-asparagine + 54 L-serine + 13 L-cysteine + 13 L-histidine + 51 L-isoleucine + 38 L-proline + 47 L-threonine + 5 L-tryptophan + 25 L-tyrosine + 78 L-leucine + 55 L-lysine + 42 L-phenylalanine + 44 L-valine in the cytoplasm. r_YER015W_subunit_degradation, no gene assigned.
- YER019W_peptide -> YER019W_translocate_1 in the cytoplasm. YER019W_Post_translation_PSTA_sec_RAC_complex, no gene assigned.
- H2O + ATP + YER019W_translocate_1 -> H+ + phosphate + ADP + YER019W_translocate_2 in the cytoplasm. YER019W_Post_translation_PSTA_sec_Ssa1_Ydj1_Snl1_complex, no gene assigned.
- YER019W_translocate_2 -> YER019W_translocate_3 in the cytoplasm. YER019W_Post_translation_PSTA_sec_SEC61SEC63C_complex, no gene assigned.
- YER023W_peptide -> YER023W_folding in the cytoplasm. YER023W folding into c, no gene assigned.
- YER023W_folding -> YER023W_misfolding in the cytoplasm. YER023W Misfolding, no gene assigned.
- YER023W_misfolding -> YER023W_subunit in the cytoplasm. YER023W Misfolding, no gene assigned.
- 371 H2O + 371 ATP + YER023W_subunit -> 371 H+ + 371 phosphate + 23 L-glutamate + 10 L-methionine + 28 L-alanine + 11 L-glutamine + 371 ADP + 7 L-aspartate + 26 L-glycine + 2 L-arginine + 9 L-asparagine + 23 L-serine + 7 L-cysteine + 4 L-histidine + 13 L-isoleucine + 12 L-proline + 18 L-threonine + L-tryptophan + 9 L-tyrosine + 28 L-leucine + 22 L-lysine + 4 L-phenylalanine + 30 L-valine in the cytoplasm. r_YER023W_subunit_degradation, no gene assigned.
- YER024W_peptide -> YER024W_folding in the cytoplasm. YER024W folding into c, no gene assigned.
- YER024W_folding -> YER024W_misfolding in the cytoplasm. YER024W Misfolding, no gene assigned.
- YER024W_misfolding -> YER024W_subunit in the cytoplasm. YER024W Misfolding, no gene assigned.
- 1199 H2O + 1199 ATP + YER024W_subunit -> 1199 H+ + 1199 phosphate + 49 L-glutamate + 15 L-methionine + 50 L-alanine + 35 L-glutamine + 1199 ADP + 75 L-aspartate + 50 L-glycine + 48 L-arginine + 51 L-asparagine + 94 L-serine + 9 L-cysteine + 27 L-histidine + 57 L-isoleucine + 39 L-proline + 62 L-threonine + 7 L-tryptophan + 25 L-tyrosine + 82 L-leucine + 58 L-lysine + 39 L-phenylalanine + 52 L-valine in the cytoplasm. r_YER024W_subunit_degradation, no gene assigned.
- YER026C_peptide -> YER026C_translocate_1 in the cytoplasm. YER026C_Post_translation_PSTA_sec_RAC_complex, no gene assigned.
- H2O + ATP + YER026C_translocate_1 -> H+ + phosphate + ADP + YER026C_translocate_2 in the cytoplasm. YER026C_Post_translation_PSTA_sec_Ssa1_Ydj1_Snl1_complex, no gene assigned.
- YER026C_translocate_2 -> YER026C_translocate_3 in the cytoplasm. YER026C_Post_translation_PSTA_sec_SEC61SEC63C_complex, no gene assigned.
- YER043C_peptide -> YER043C_folding in the cytoplasm. YER043C folding into c, no gene assigned.
- YER043C_folding -> YER043C_misfolding in the cytoplasm. YER043C Misfolding, no gene assigned.
- YER043C_misfolding -> YER043C_subunit in the cytoplasm. YER043C Misfolding, no gene assigned.
- 583 H2O + 583 ATP + YER043C_subunit -> 583 H+ + 583 phosphate + 32 L-glutamate + 13 L-methionine + 45 L-alanine + 14 L-glutamine + 583 ADP + 23 L-aspartate + 37 L-glycine + 15 L-arginine + 18 L-asparagine + 22 L-serine + 11 L-cysteine + 16 L-histidine + 30 L-isoleucine + 13 L-proline + 21 L-threonine + 4 L-tryptophan + 12 L-tyrosine + 41 L-leucine + 29 L-lysine + 17 L-phenylalanine + 37 L-valine in the cytoplasm. r_YER043C_subunit_degradation, no gene assigned.
- YER052C_peptide -> YER052C_folding in the cytoplasm. YER052C folding into c, no gene assigned.
- YER052C_folding -> YER052C_misfolding in the cytoplasm. YER052C Misfolding, no gene assigned.
- YER052C_misfolding -> YER052C_subunit in the cytoplasm. YER052C Misfolding, no gene assigned.
- 685 H2O + 685 ATP + YER052C_subunit -> 685 H+ + 685 phosphate + 33 L-glutamate + 10 L-methionine + 37 L-alanine + 18 L-glutamine + 685 ADP + 30 L-aspartate + 28 L-glycine + 19 L-arginine + 26 L-asparagine + 45 L-serine + 10 L-cysteine + 12 L-histidine + 41 L-isoleucine + 23 L-proline + 30 L-threonine + 2 L-tryptophan + 12 L-tyrosine + 49 L-leucine + 39 L-lysine + 21 L-phenylalanine + 43 L-valine in the cytoplasm. r_YER052C_subunit_degradation, no gene assigned.
- YER055C_peptide -> YER055C_folding in the cytoplasm. YER055C folding into c, no gene assigned.
- YER055C_folding -> YER055C_misfolding in the cytoplasm. YER055C Misfolding, no gene assigned.
- YER055C_misfolding -> YER055C_subunit in the cytoplasm. YER055C Misfolding, no gene assigned.